Alanine, aspartate and glutamate metabolism in Corynebacterium aurimucosum
Subsystem of 169292.0 (lanl/friendlyNets), a genome-scale metabolic model of Corynebacterium aurimucosum. It holds 16 reactions and 22 genes.
The model file names no subsystems; reactions are grouped by the subsystem or pathway that their identifiers have in BiGG, VMH, KEGG or MetaCyc, so a group may be only a fragment of its pathway.

1. (S)-1-pyrroline-5-carboxylate:NADP+ oxidoreductase, EC 1.5.1.12
   2 H2O + NADP + 1-Pyrroline-5-carboxylate <=> NADPH + L-Glutamate + H+  (cytosol)
   Genes: WP_201829019.1

2. L-Alanine:2-oxoglutarate aminotransferase, EC 2.6.1.2
   2-Oxoglutarate + L-Alanine <=> Pyruvate + L-Glutamate  (cytosol)
   Genes: WP_070448124.1

3. L-glutamine:D-fructose-6-phosphate isomerase (deaminating), EC 2.6.1.16
   L-Glutamine + D-fructose-6-phosphate <=> L-Glutamate + D-Glucosamine phosphate  (cytosol)
   Genes: WP_201828680.1

4. 4-Aminobutanoate:2-oxoglutarate aminotransferase, EC 2.6.1.19
   2-Oxoglutarate + GABA <=> L-Glutamate + 4-Oxobutanoate  (cytosol)
   Genes: WP_070446239.1 or WP_201828606.1

5. L-Glutamate:ammonia ligase (ADP-forming), EC 6.3.1.2
   ATP + NH3 + L-Glutamate => ADP + Phosphate + L-Glutamine + H+  (cytosol)
   Genes: WP_070526582.1 or WP_070719515.1

6. L-aspartate:L-glutamine amido-ligase (AMP-forming), EC 6.3.5.4
   L-Glutamine + H2O + ATP + L-Aspartate => L-Asparagine + PPi + AMP + L-Glutamate + 2 H+  (cytosol)
   Genes: WP_201827766.1

7. L-Glutamate:NADP+ oxidoreductase (deaminating), EC 1.4.1.3, 1.4.1.4
   H2O + NADP + L-Glutamate <=> NADPH + NH3 + 2-Oxoglutarate + H+  (cytosol)
   Genes: WP_070562742.1

8. L-Aspartate:2-oxoglutarate aminotransferase, EC 2.6.1.1
   2-Oxoglutarate + L-Aspartate <=> L-Glutamate + Oxaloacetate  (cytosol)
   Genes: WP_253587807.1 or WP_201828561.1 or WP_201828823.1 or WP_144656017.1

9. L-Asparagine amidohydrolase, EC 3.5.1.1, 3.5.1.38
   H2O + L-Asparagine => NH3 + L-Aspartate  (cytosol)
   Genes: WP_201827811.1

10. L-Citrulline:L-aspartate ligase (AMP-forming), EC 6.3.4.5
   Citrulline + ATP + L-Aspartate => PPi + AMP + 2 H+ + L-Argininosuccinate  (cytosol)
   Genes: WP_070446924.1

11. 2-(Nomega-L-arginino)succinate arginine-lyase (fumarate-forming), EC 4.3.2.1
   L-Argininosuccinate <=> L-Arginine + Fumarate  (cytosol)
   Genes: WP_201828145.1

12. L-Aspartate ammonia-lyase, EC 3.5.1.38, 4.3.1.1
   L-Aspartate <=> NH3 + Fumarate  (cytosol)
   Genes: WP_201828216.1

13. L-Glutamine amidohydrolase, EC 3.5.1.2, 3.5.1.38, 6.3.5.4
   H2O + L-Glutamine => NH3 + L-Glutamate  (cytosol)
   Genes: WP_201828268.1 or WP_201828270.1 or WP_201827748.1

14. Succinate-semialdehyde:NADP+ oxidoreductase, EC 1.2.1.16, 1.2.1.79
   4-Oxobutanoate + H2O + NADP => Succinate + NADPH + 2 H+  (cytosol)
   Genes: WP_201828930.1

15. Succinate-semialdehyde:NAD+ oxidoreductase, EC 1.2.1.16, 1.2.1.24
   H2O + NAD + 4-Oxobutanoate => NADH + Succinate + 2 H+  (cytosol)
   Genes: WP_070730632.1

16. L-Alanine:glyoxylate aminotransferase, EC 2.6.1.44
   L-Alanine + Glyoxalate => Pyruvate + Glycine  (cytosol)

Genes: WP_201828930.1, WP_201827766.1, WP_070448124.1, WP_201828145.1, WP_201828680.1, WP_070446239.1, WP_201828606.1, WP_070730632.1, WP_070526582.1, WP_070719515.1, WP_201828268.1, WP_201828270.1, WP_201827748.1, WP_070562742.1, WP_253587807.1, WP_201828561.1, WP_201828823.1, WP_144656017.1, WP_070446924.1, WP_201827811.1, WP_201828216.1, WP_201829019.1